One subsystem of SRR9274844.asm1 (Gibbons-Lab/2021_microbiome_course_data), a genome-scale metabolic model of an organism or community that the file does not name: 8 reactions and 7 genes.
The model file names no subsystems; reactions are grouped by the subsystem or pathway that their identifiers have in BiGG, VMH, KEGG or MetaCyc, so a group may be only a fragment of its pathway.

1. Alkaline phosphatase
   Dihydroxyacetone phosphate + H2O => Dihydroxyacetone + Phosphate  (cytosol)
   Genes: k141_1738_22

2. Glycerate kinase
   ATP + (R)-Glycerate => 3-Phospho-D-glycerate + ADP + H+  (cytosol)
   Genes: k141_1037_27 or k141_1093_29

3. Glycerophosphodiester phosphodiesterase (Glycerophosphocholine)
   Sn-Glycero-3-phosphocholine + H2O => Choline + Glycerol 3-phosphate + H+  (extracellular space)
   Genes: k141_245_88 or k141_248_53

4. Glycerophosphodiester phosphodiesterase (Glycerophosphoethanolamine)
   Glycerophosphoglycerol + H2O => Glycerol 3-phosphate + Glycerol + H+  (extracellular space)
   Genes: k141_245_88 or k141_248_53

5. Glycerophosphodiester phosphodiesterase (Glycerophosphoserine)
   Glycerophosphoserine + H2O => Glycerol 3-phosphate + H+ + L-Serine  (extracellular space)
   Genes: k141_245_88 or k141_248_53

6. Glycerophosphodiester phosphodiesterase (Glycerophosphoglycerol)
   Glycerophosphoglycerol [extracellular space] + H2O [cytosol] => Glycerol 3-phosphate [cytosol] + Glycerol [cytosol] + H+ [cytosol]
   Genes: k141_245_88 or k141_248_53

7. Glycerol kinase (reversible)
   ATP + Glycerol => ADP + Glycerol 3-phosphate + H+  (cytosol)
   Genes: k141_678_28

8. NAD diphosphatase, peroxisomal
   H2O + Nicotinamide adenine dinucleotide <=> AMP + NMN + 2 H+  (cytosol)
   Genes: k141_203_46

Genes: k141_1738_22, k141_1037_27, k141_1093_29, k141_678_28, k141_245_88, k141_248_53, k141_203_46

Subsystem: Lipid Metabolism